One subsystem of 544645.0 (lanl/friendlyNets), a genome-scale metabolic model of Butyricimonas virosa: 3 reactions and 3 genes.
The model file names no subsystems; reactions are grouped by the subsystem or pathway that their identifiers have in BiGG, VMH, KEGG or MetaCyc, so a group may be only a fragment of its pathway.

1. L-aspartate 1-carboxy-lyase (beta-alanine-forming), EC 4.1.1.11, 4.1.1.15
   L-Aspartate + H+ → beta-Alanine + CO2  (cytosol)
   Genes: QRO50627.1

2. 3-aminopropanal:NAD+ oxidoreductase, EC 1.2.1.-, 1.2.1.19, 1.2.1.3
   NADH + 2 H+ + beta-Alanine ⇌ 3-Aminopropanal + H2O + NAD  (cytosol)
   Genes: QRO49118.1

3. (R)-Pantoate:beta-alanine ligase (AMP-forming), EC 6.3.2.1
   Pantoate + ATP + beta-Alanine → PPi + AMP + 2 H+ + PAN  (cytosol)
   Genes: QRO50628.1

Genes: QRO50627.1, QRO49118.1, QRO50628.1

Subsystem: beta-Alanine metabolism